Protein export - Pseudomonas sp. Os17
KEGG pathway psos03060
Organism: Pseudomonas sp. Os17 (Prokaryotes > Bacteria > other Gammaproteobacteria > Pseudomonas)
The steps and any description are KEGG's general ones. This genome's genes are matched to them by orthology.
Class: Genetic Information Processing > Folding, sorting and degradation

The protein export is the active transport of proteins from the cytoplasm to the exterior of the cell, or to the periplasmic compartment in Gram-negative bacteria. The sec dependent pathway is the general protein export system that transports newly synthesized proteins into or across the cell membrane. The translocation channel is formed from a conserved trimeric membrane protein complex, called the Sec61/SecY complex. The twin-arginine translocation (Tat) pathway is another protein transport system that transports folded proteins in bacteria, archaea, and chloroplasts. Many Tat systems comprise three functionally different membrane proteins, TatA, TatB, and TatC, but TatA and TatE seem to have overlapping functions, with TatA having by far the more important role.

## Genes
* secY (POS17_5509): preprotein translocase subunit SecY [K03076]
* secE (POS17_5542): preprotein translocase subunit SecE [K03073]
* secG (POS17_0841): preprotein translocase subunit SecG [K03075]
* secD (POS17_4951): preprotein translocase subunit SecD [K03072]
* secF (POS17_4950): preprotein translocase subunit SecF [K03074]
* yajC (POS17_4952): preprotein translocase subunit YajC [K03210]
* yidC (POS17_6194): preprotein translocase YidC subunit [K03217]
* secA (POS17_4756): preprotein translocase subunit SecA [K03070; EC 7.4.2.8]
* POS17_0369: preprotein translocase subunit SecB [K03071]
* ffh (POS17_1090): signal recognition particle protein [K03106; EC 3.6.5.4]
* POS17_5803: signal recognition particle-docking protein FtsY [K03110]
* tatA (POS17_0413): twin arginine translocase protein A [K03116]
* tatB (POS17_0412): sec-independent translocase [K03117]
* POS17_0411: Sec-independent protein translocase TatC [K03118]
* POS17_1067: signal peptidase I [K03100; EC 3.4.21.89]
* lspA (POS17_5283): lipoprotein signal peptidase [K03101; EC 3.4.23.36]
